# De Novo Triacylglycerol Biosynthesis TG(14:1(9Z)/24:0/16:1(9Z)) (PW136708)

Organism: Mus musculus
Category: Metabolic
Propagated by homology from PW021635

## Reactions among these elements
1. Dihydroxyacetone phosphate + NADH => Glycerol 3-phosphate + NAD; catalyst: Glycerol-3-phosphate dehydrogenase [NAD(+)], cytoplasmic (Gpd1)
2. Myristoleoyl-CoA + Glycerol 3-phosphate => Coenzyme A + LysoPA(14:1(9Z)/0:0); catalyst: Glycerol-3-phosphate acyltransferase (Gpam)
3. LysoPA(14:1(9Z)/0:0) + Tetracosanoyl-CoA   => Coenzyme A + PA(14:1(9Z)/24:0); catalyst: 1-Acyl-sn-glycerol-3-phosphate acyltransferase (Agpat2)
4. PA(14:1(9Z)/24:0) + Water => DG(14:1(9Z)/24:0/0:0) + Phosphate; catalyst: Phosphatidate phosphatase (Lpin1)
5. DG(14:1(9Z)/24:0/0:0) + Palmitoleyl-CoA => TG(14:1(9Z)/24:0/16:1(9Z)) + Coenzyme A; catalyst: Diacylglycerol O-acyltransferase

## Proteins
Glycerol-3-phosphate dehydrogenase [NAD(+)], cytoplasmic (Gpd1, P13707); Glycerol-3-phosphate dehydrogenase [NAD(+)], cytoplasmic (Gpd1, Q5DTS5); Glycerol-3-phosphate acyltransferase; 1-acyl-sn-glycerol-3-phosphate acyltransferase

## Genes in the diagram
Gpam, Agpat1, Lpin1, Dgat1

## Metabolites
Coenzyme A; DG(14:1(9Z)/24:0/0:0); Dihydroxyacetone phosphate; Glycerol 3-phosphate; Hydrogen Ion; LysoPA(14:1(9Z)/0:0); Myristoleoyl-CoA; NAD; NADH; PA(14:1(9Z)/24:0); Palmitoleyl-CoA; Phosphate; Tetracosanoyl-CoA  ; TG(14:1(9Z)/24:0/16:1(9Z)); Water

## Description
A triglyceride (TG, triacylglycerol, TAG, or triacylglyceride) is an ester derived from glycerol and three fatty acids. Triglycerides are the main constituents of body fat in humans and other animals, as well as vegetable fat. They are also present in the blood to enable the bidirectional transference of adipose fat and blood glucose from the liver, and are a major component of human skin oils. (Wikipedia) De novo biosynthesis of triglycerides is also known as the phosphatidic acid pathway, and it is mainly associated with the liver and adipose tissue. All membrane-localized enzymes are coloured dark green in the image. First, dihydroxyacetone phosphate (or glycerone phosphate) from glycolysis is used by the cytosolic enzyme glycerol-3-phosphate dehydrogenase [NAD(+)] to synthesize sn-glycerol 3-phosphate. Second, the mitochondrial outer membrane enzyme glycerol-3-phosphate acyltransferase esterifies an acyl-group to the sn-1 position of sn-glycerol 3-phosphate to form 1-acyl-sn-glycerol 3-phosphate (lysophosphatidic acid or LPA). The next three steps are localized to the endoplasmic reticulum membrane. The enzyme 1-acyl-sn-glycerol-3-phosphate acyltransferase converts LPA into phosphatidic acid (1,2-diacyl-sn-glycerol 3-phosphate) by esterifying an acyl-group to the sn-2 position of the glycerol backbone. Next, magnesium-dependent phosphatidate phosphatase catalyzes the conversion of phosphatidic acid into diacylglycerol. Last, the enzyme diacylglycerol O-acyltransferase synthesizes triacylglycerol from diacylglycerol and a fatty acyl-CoA.